AGORA2 Streptococcus agalactiae FSL S3 062: Aminosugar metabolism
Organism: Streptococcus agalactiae FSL S3 062
19 reactions and 28 genes.

- N,N-diacetylchitobiose + H2O <=> 2 N-acetyl-D-glucosamine in the cytosol. Hexosaminidase (EC 3.2.1.52), encoded by SAG0011_RS0108890.
- N-acetyl-D-glucosamine + ATP => N-acetyl-D-glucosamine 6-phosphate(2-) + ADP + H+ in the cytosol. N-Acetylglucosamine Kinase (EC 2.7.1.59), no gene assigned.
- N-acetyl-D-glucosamine 6-phosphate(2-) <=> N-Acetyl-D-glucosamine 1-phosphate in the cytosol. Phosphoacetylglucosamine Mutase (EC 5.4.2.3), encoded by SAG0011_RS11710 or SAG0011_RS0103940 or WP_017771065.1_A or WP_017771065.1_B or WP_017771082.1 or SAG0011_RS11690.
- N-Acetyl-D-glucosamine 1-phosphate + H+ + UTP => Diphosphate + UDP-N-acetyl-alpha-D-glucosamine(2-) in the cytosol. UDP-N-Acetylglucosamine Diphosphorylase (EC 2.7.7.23), encoded by (SAG0011_RS0109745 and SAG0011_RS0109745) or (SAG0011_RS0105640 or QOR44_RS04090).
- UDP-N-acetyl-alpha-D-glucosamine(2-) <=> UDP-N-acetyl-D-mannosamine in the cytosol. UDP-N-acetylglucosamine 2-epimerase (EC 5.1.3.14), encoded by WP_000717641.1 or SAG0011_RS0111460.
- UDP-N-acetyl-D-mannosamine + Undecaprenyl diphospho N-acetyl-glucosamine <=> N-Acetyl-beta-D-mannosaminyl-1,4-N-acetyl-D- glucosaminyldiphosphoundecaprenol + H+ + UDP in the cytosol. beta-1,4-N-acetylmannosaminyltransferase (EC 2.4.1.187), no gene assigned.
- H2O + UDP-N-acetyl-alpha-D-glucosamine(2-) <=> N-acetyl-D-mannosamine + H+ + UDP in the cytosol. UDP-N-acetyl-D-glucosamine 2-epimerase (Hydrolysis) (EC 3.2.1.183, 5.1.3.14, 5.1.3.7), encoded by WP_000717641.1 or SAG0011_RS0111460.
- N-acetyl-D-mannosamine + H2O + Phosphoenolpyruvate => N-acetylneuraminate + phosphate in the cytosol. N-acetylneuraminate synthase (EC 2.5.1.56, 4.1.3.19), encoded by (SAG0011_RS0111455 or WP_000262519.1) or WP_000604173.1.
- N-acetylneuraminate => N-acetyl-D-mannosamine + Pyruvate in the cytosol. N-Acetylneuraminate lyase (EC 4.1.3.3), no gene assigned.
- N-acetyl-D-mannosamine + ATP => N-acetyl-D-mannosamine 6-phosphate(2-) + ADP + H+ in the cytosol. N-Acetyl-D-Mannosamine Kinase (EC 2.7.1.60), no gene assigned.
- N-acetyl-D-mannosamine 6-phosphate(2-) + H2O + Phosphoenolpyruvate => N-Acetylneuraminate 9-phosphate + phosphate in the cytosol. N-Acetylneuraminate 9-Phosphate Pyruvate-Lyase (Pyruvate-Phosphorylating) (EC 2.5.1.57), encoded by WP_000604173.1.
- N-acetyl-D-mannosamine 6-phosphate(2-) <=> N-acetyl-D-glucosamine 6-phosphate(2-) in the cytosol. N-acetylmannosamine 6-phosphate epimerase (EC 5.1.3.9), no gene assigned.
- N-acetyl-D-glucosamine 6-phosphate(2-) + H2O => Acetate + D-Glucosamine 6-phosphate in the cytosol. N-Acetylglucosamine-6-Phosphate Deacetylase (EC 3.5.1.25), encoded by nagA or SAG0011_RS0107955.
- D-Glucosamine 6-phosphate + H2O => D-Fructose 6-phosphate + Ammonium in the cytosol. Glucosamine-6-Phosphate Deaminase (EC 3.5.99.6), encoded by SAG0011_RS0101325 or WP_001263959.1.
- D-Fructose 6-phosphate + L-glutamine => D-Glucosamine 6-phosphate + L-glutamate in the cytosol. Glutamine-Fructose-6-Phosphate Transaminase (EC 2.6.1.16), encoded by SAG0011_RS0100605 or SAG0011_RS0107640.
- N-acetylneuraminate + CTP => CMP-N-acetyl-beta-neuraminate(2-) + Diphosphate in the cytosol. CMP Sialic Acid Synthase (EC 2.7.7.43), encoded by SAG0011_RS0111470.
- UDP-N-acetyl-alpha-D-glucosamine(2-) <=> UDP-N-acetyl-D-galactosamine(2-) in the cytosol. UDP-N-Acetylglucosamine 4-Epimerase (EC 5.1.3.7), encoded by SAG0011_RS0107365 or WP_000279622.1.
- Phosphoenolpyruvate + UDP-N-acetyl-alpha-D-glucosamine(2-) <=> phosphate + UDP-N-acetyl-3-O-(1-carboxyvinyl)-D-glucosamine in the cytosol. UDP-N-acetylglucosamine 1-carboxyvinyltransferase (EC 2.5.1.7), encoded by WP_017771096.1 or SAG0011_RS0105700 or WP_001226232.1 or SAG0011_RS0100945.
- UDP-glucosamine <=> UDP-galactosamine in the cytosol. UDPglucosamine 4-epimerase, encoded by SAG0011_RS0107365 or WP_000279622.1.